EColiCore2 (ECC2) (klamt-lab/CommModelPy): Transport (part 5 of 9)
Organism: an organism or community that the file does not name
1269 reactions.
The model file names no subsystems; reactions are grouped by the subsystem or pathway that their identifiers have in BiGG, VMH, KEGG or MetaCyc, so a group may be only a fragment of its pathway.

569. Exchange for kdolipid4_c_ecoli2 from single species ecoli2 to exchange compartment (EXCHG_ecoli2_kdolipid4_c_to_kdolipid4)
   KDO-lipidIV(A) [internal_Species] => Exchange compartment metabolite kdolipid4 [exchange] Closed in the default model.

570. Exchange for dmlz_c_ecoli2 from single species ecoli2 to exchange compartment (EXCHG_ecoli2_dmlz_c_to_dmlz)
   6,7-Dimethyl-8-(1-D-ribityl)lumazine [internal_Species] => Exchange compartment metabolite dmlz [exchange] Closed in the default model.

571. Exchange for cdpdhdecg_c_ecoli2 from single species ecoli2 to exchange compartment (EXCHG_ecoli2_cdpdhdecg_c_to_cdpdhdecg)
   CDP-1,2-dihexadecanoylglycerol [internal_Species] => Exchange compartment metabolite cdpdhdecg [exchange] Closed in the default model.

572. Exchange for 4hbz_c_ecoli2 from single species ecoli2 to exchange compartment (EXCHG_ecoli2_4hbz_c_to_4hbz)
   4-Hydroxybenzoate [internal_Species] => Exchange compartment metabolite 4hbz [exchange] Closed in the default model.

573. Exchange for glu1sa_c_ecoli2 from single species ecoli2 to exchange compartment (EXCHG_ecoli2_glu1sa_c_to_glu1sa)
   L-Glutamate1-semialdehyde [internal_Species] => Exchange compartment metabolite glu1sa [exchange] Closed in the default model.

574. Exchange for ala__B_c_ecoli2 from single species ecoli2 to exchange compartment (EXCHG_ecoli2_ala__B_c_to_ala__B)
   beta-Alanine [internal_Species] => Exchange compartment metabolite ala__B [exchange] Closed in the default model.

575. Exchange for hdceap_c_ecoli2 from single species ecoli2 to exchange compartment (EXCHG_ecoli2_hdceap_c_to_hdceap)
   Hexadecanoyl-phosphate(n-C16:1) [internal_Species] => Exchange compartment metabolite hdceap [exchange] Closed in the default model.

576. Exchange for dctp_c_ecoli2 from single species ecoli2 to exchange compartment (EXCHG_ecoli2_dctp_c_to_dctp)
   dCTP [internal_Species] => Exchange compartment metabolite dctp [exchange] Closed in the default model.

577. Exchange for prpp_c_ecoli2 from single species ecoli2 to exchange compartment (EXCHG_ecoli2_prpp_c_to_prpp)
   5-Phospho-alpha-D-ribose1-diphosphate [internal_Species] => Exchange compartment metabolite prpp [exchange] Closed in the default model.

578. Exchange for sheme_c_ecoli2 from single species ecoli2 to exchange compartment (EXCHG_ecoli2_sheme_c_to_sheme)
   Siroheme [internal_Species] => Exchange compartment metabolite sheme [exchange] Closed in the default model.

579. Exchange for gam6p_c_ecoli2 from single species ecoli2 to exchange compartment (EXCHG_ecoli2_gam6p_c_to_gam6p)
   D-Glucosamine6-phosphate [internal_Species] => Exchange compartment metabolite gam6p [exchange] Closed in the default model.

580. Exchange for ump_c_ecoli2 from single species ecoli2 to exchange compartment (EXCHG_ecoli2_ump_c_to_ump)
   UMP [internal_Species] => Exchange compartment metabolite ump [exchange] Closed in the default model.

581. Exchange for murein5p5p_p_ecoli2 from single species ecoli2 to exchange compartment (EXCHG_ecoli2_murein5p5p_p_to_murein5p5p)
   twolinkeddisacharidepentapeptidemureinunits(uncrosslinked,middleofchain) [internal_Species] => Exchange compartment metabolite murein5p5p [exchange] Closed in the default model.

582. Exchange for hisp_c_ecoli2 from single species ecoli2 to exchange compartment (EXCHG_ecoli2_hisp_c_to_hisp)
   L-Histidinolphosphate [internal_Species] => Exchange compartment metabolite hisp [exchange] Closed in the default model.

583. Exchange for dmpp_c_ecoli2 from single species ecoli2 to exchange compartment (EXCHG_ecoli2_dmpp_c_to_dmpp)
   Dimethylallyldiphosphate [internal_Species] => Exchange compartment metabolite dmpp [exchange] Closed in the default model.

584. Exchange for iscssh_c_ecoli2 from single species ecoli2 to exchange compartment (EXCHG_ecoli2_iscssh_c_to_iscssh)
   IscSwithboundsulfur [internal_Species] => Exchange compartment metabolite iscssh [exchange] Closed in the default model.

585. Exchange for succoa_c_ecoli2 from single species ecoli2 to exchange compartment (EXCHG_ecoli2_succoa_c_to_succoa)
   Succinyl-CoA [internal_Species] => Exchange compartment metabolite succoa [exchange] Closed in the default model.

586. Exchange for amet_c_ecoli2 from single species ecoli2 to exchange compartment (EXCHG_ecoli2_amet_c_to_amet)
   S-Adenosyl-L-methionine [internal_Species] => Exchange compartment metabolite amet [exchange] Closed in the default model.

587. Exchange for 3odcoa_c_ecoli2 from single species ecoli2 to exchange compartment (EXCHG_ecoli2_3odcoa_c_to_3odcoa)
   3-Oxodecanoyl-CoA [internal_Species] => Exchange compartment metabolite 3odcoa [exchange] Closed in the default model.

588. Exchange for phe__L_c_ecoli2 from single species ecoli2 to exchange compartment (EXCHG_ecoli2_phe__L_c_to_phe__L)
   L-Phenylalanine [internal_Species] => Exchange compartment metabolite phe__L [exchange] Closed in the default model.

589. Exchange for suchms_c_ecoli2 from single species ecoli2 to exchange compartment (EXCHG_ecoli2_suchms_c_to_suchms)
   O-Succinyl-L-homoserine [internal_Species] => Exchange compartment metabolite suchms [exchange] Closed in the default model.

590. Exchange for 26dap__M_c_ecoli2 from single species ecoli2 to exchange compartment (EXCHG_ecoli2_26dap__M_c_to_26dap__M)
   meso-2,6-Diaminoheptanedioate [internal_Species] => Exchange compartment metabolite 26dap__M [exchange] Closed in the default model.

591. Exchange for h2_p_ecoli2 from single species ecoli2 to exchange compartment (EXCHG_ecoli2_h2_p_to_h2)
   H2 [internal_Species] => Exchange compartment metabolite h2 [exchange] Closed in the default model.

592. Exchange for glxBIO_c_ecoli2 from single species ecoli2 to exchange compartment (EXCHG_ecoli2_glxBIO_c_to_glxBIO)
   glxBIO c [internal_Species] => Exchange compartment metabolite glxBIO [exchange] Closed in the default model.

593. Exchange for gthox_c_ecoli2 from single species ecoli2 to exchange compartment (EXCHG_ecoli2_gthox_c_to_gthox)
   Oxidizedglutathione [internal_Species] => Exchange compartment metabolite gthox [exchange] Closed in the default model.

594. Exchange for pep_c_ecoli2 from single species ecoli2 to exchange compartment (EXCHG_ecoli2_pep_c_to_pep)
   Phosphoenolpyruvate [internal_Species] => Exchange compartment metabolite pep [exchange] Closed in the default model.

595. Exchange for fum_c_ecoli2 from single species ecoli2 to exchange compartment (EXCHG_ecoli2_fum_c_to_fum)
   Fumarate [internal_Species] => Exchange compartment metabolite fum [exchange] Closed in the default model.

596. Exchange for 4ppcys_c_ecoli2 from single species ecoli2 to exchange compartment (EXCHG_ecoli2_4ppcys_c_to_4ppcys)
   N-((R)-4-Phosphopantothenoyl)-L-cysteine [internal_Species] => Exchange compartment metabolite 4ppcys [exchange] Closed in the default model.

597. Exchange for imacp_c_ecoli2 from single species ecoli2 to exchange compartment (EXCHG_ecoli2_imacp_c_to_imacp)
   3-(Imidazol-4-yl)-2-oxopropylphosphate [internal_Species] => Exchange compartment metabolite imacp [exchange] Closed in the default model.

598. Exchange for uaccg_c_ecoli2 from single species ecoli2 to exchange compartment (EXCHG_ecoli2_uaccg_c_to_uaccg)
   UDP-N-acetyl-3-O-(1-carboxyvinyl)-D-glucosamine [internal_Species] => Exchange compartment metabolite uaccg [exchange] Closed in the default model.

599. Exchange for palmACP_c_ecoli2 from single species ecoli2 to exchange compartment (EXCHG_ecoli2_palmACP_c_to_palmACP)
   Palmitoyl-ACP(n-C16:0ACP) [internal_Species] => Exchange compartment metabolite palmACP [exchange] Closed in the default model.

600. Exchange for dann_c_ecoli2 from single species ecoli2 to exchange compartment (EXCHG_ecoli2_dann_c_to_dann)
   7,8-Diaminononanoate [internal_Species] => Exchange compartment metabolite dann [exchange] Closed in the default model.

601. Exchange for ala__L_c_ecoli2 from single species ecoli2 to exchange compartment (EXCHG_ecoli2_ala__L_c_to_ala__L)
   L-Alanine [internal_Species] => Exchange compartment metabolite ala__L [exchange] Closed in the default model.

602. Exchange for 3dhsk_c_ecoli2 from single species ecoli2 to exchange compartment (EXCHG_ecoli2_3dhsk_c_to_3dhsk)
   3-Dehydroshikimate [internal_Species] => Exchange compartment metabolite 3dhsk [exchange] Closed in the default model.

603. Exchange for dtdp_c_ecoli2 from single species ecoli2 to exchange compartment (EXCHG_ecoli2_dtdp_c_to_dtdp)
   dTDP [internal_Species] => Exchange compartment metabolite dtdp [exchange] Closed in the default model.

604. Exchange for uamag_c_ecoli2 from single species ecoli2 to exchange compartment (EXCHG_ecoli2_uamag_c_to_uamag)
   UDP-N-acetylmuramoyl-L-alanyl-D-glutamate [internal_Species] => Exchange compartment metabolite uamag [exchange] Closed in the default model.

605. Exchange for 3hddcoa_c_ecoli2 from single species ecoli2 to exchange compartment (EXCHG_ecoli2_3hddcoa_c_to_3hddcoa)
   (S)-3-Hydroxydodecanoyl-CoA [internal_Species] => Exchange compartment metabolite 3hddcoa [exchange] Closed in the default model.

606. Exchange for 2dhp_c_ecoli2 from single species ecoli2 to exchange compartment (EXCHG_ecoli2_2dhp_c_to_2dhp)
   2-Dehydropantoate [internal_Species] => Exchange compartment metabolite 2dhp [exchange] Closed in the default model.

607. Exchange for ogmeACP_c_ecoli2 from single species ecoli2 to exchange compartment (EXCHG_ecoli2_ogmeACP_c_to_ogmeACP)
   3-Oxo-glutaryl-[acyl-carrierprotein]methylester [internal_Species] => Exchange compartment metabolite ogmeACP [exchange] Closed in the default model.

608. Exchange for pheme_c_ecoli2 from single species ecoli2 to exchange compartment (EXCHG_ecoli2_pheme_c_to_pheme)
   Protoheme [internal_Species] => Exchange compartment metabolite pheme [exchange] Closed in the default model.

609. Exchange for scl_c_ecoli2 from single species ecoli2 to exchange compartment (EXCHG_ecoli2_scl_c_to_scl)
   sirohydrochlorin [internal_Species] => Exchange compartment metabolite scl [exchange] Closed in the default model.

610. Exchange for glu__L_c_ecoli2 from single species ecoli2 to exchange compartment (EXCHG_ecoli2_glu__L_c_to_glu__L)
   L-Glutamate [internal_Species] => Exchange compartment metabolite glu__L [exchange] Closed in the default model.

611. Exchange for ribflv_c_ecoli2 from single species ecoli2 to exchange compartment (EXCHG_ecoli2_ribflv_c_to_ribflv)
   Riboflavin [internal_Species] => Exchange compartment metabolite ribflv [exchange] Closed in the default model.

612. Exchange for 2fe1s_c_ecoli2 from single species ecoli2 to exchange compartment (EXCHG_ecoli2_2fe1s_c_to_2fe1s)
   [2Fe-1S]desulfuratediron-sulfurcluster [internal_Species] => Exchange compartment metabolite 2fe1s [exchange] Closed in the default model.

613. Exchange for u23ga_c_ecoli2 from single species ecoli2 to exchange compartment (EXCHG_ecoli2_u23ga_c_to_u23ga)
   UDP-2,3-bis(3-hydroxytetradecanoyl)glucosamine [internal_Species] => Exchange compartment metabolite u23ga [exchange] Closed in the default model.

614. Exchange for uagmda_c_ecoli2 from single species ecoli2 to exchange compartment (EXCHG_ecoli2_uagmda_c_to_uagmda)
   Undecaprenyl-diphospho-N-acetylmuramoyl-L-alanyl-D-glutamyl-meso-2,6-diaminopimeloyl-D-alanyl-D-alanine [internal_Species] => Exchange compartment metabolite uagmda [exchange] Closed in the default model.

615. Exchange for gmeACP_c_ecoli2 from single species ecoli2 to exchange compartment (EXCHG_ecoli2_gmeACP_c_to_gmeACP)
   Glutaryl-[acyl-carrierprotein]methylester [internal_Species] => Exchange compartment metabolite gmeACP [exchange] Closed in the default model.

616. Exchange for 3ohdcoa_c_ecoli2 from single species ecoli2 to exchange compartment (EXCHG_ecoli2_3ohdcoa_c_to_3ohdcoa)
   3-Oxohexadecanoyl-CoA [internal_Species] => Exchange compartment metabolite 3ohdcoa [exchange] Closed in the default model.

617. Exchange for 2fe2s_c_ecoli2 from single species ecoli2 to exchange compartment (EXCHG_ecoli2_2fe2s_c_to_2fe2s)
   [2Fe-2S]iron-sulfurcluster [internal_Species] => Exchange compartment metabolite 2fe2s [exchange] Closed in the default model.

618. Exchange for ala__D_p_ecoli2 from single species ecoli2 to exchange compartment (EXCHG_ecoli2_ala__D_p_to_ala__D)
   D-Alanine [internal_Species] => Exchange compartment metabolite ala__D [exchange] Closed in the default model.

619. Exchange for pa161_c_ecoli2 from single species ecoli2 to exchange compartment (EXCHG_ecoli2_pa161_c_to_pa161)
   1,2-dihexadec-9-enoyl-sn-glycerol3-phosphate [internal_Species] => Exchange compartment metabolite pa161 [exchange] Closed in the default model.

620. Exchange for iscu_c_ecoli2 from single species ecoli2 to exchange compartment (EXCHG_ecoli2_iscu_c_to_iscu)
   IscUscaffoldprotein [internal_Species] => Exchange compartment metabolite iscu [exchange] Closed in the default model.

621. Exchange for ACP_c_ecoli2 from single species ecoli2 to exchange compartment (EXCHG_ecoli2_ACP_c_to_ACP)
   acylcarrierprotein [internal_Species] => Exchange compartment metabolite ACP [exchange] Closed in the default model.

622. Exchange for 4adcho_c_ecoli2 from single species ecoli2 to exchange compartment (EXCHG_ecoli2_4adcho_c_to_4adcho)
   4-amino-4-deoxychorismate [internal_Species] => Exchange compartment metabolite 4adcho [exchange] Closed in the default model.

623. Exchange for prlp_c_ecoli2 from single species ecoli2 to exchange compartment (EXCHG_ecoli2_prlp_c_to_prlp)
   5-[(5-phospho-1-deoxyribulos-1-ylamino)methylideneamino]-1-(5-phosphoribosyl)imidazole-4-carboxamide [internal_Species] => Exchange compartment metabolite prlp [exchange] Closed in the default model.

624. Exchange for 23dhdp_c_ecoli2 from single species ecoli2 to exchange compartment (EXCHG_ecoli2_23dhdp_c_to_23dhdp)
   2,3-Dihydrodipicolinate [internal_Species] => Exchange compartment metabolite 23dhdp [exchange] Closed in the default model.

625. Exchange for pap_c_ecoli2 from single species ecoli2 to exchange compartment (EXCHG_ecoli2_pap_c_to_pap)
   Adenosine3#,5#-bisphosphate [internal_Species] => Exchange compartment metabolite pap [exchange] Closed in the default model.

626. Exchange for fdp_c_ecoli2 from single species ecoli2 to exchange compartment (EXCHG_ecoli2_fdp_c_to_fdp)
   D-Fructose1,6-bisphosphate [internal_Species] => Exchange compartment metabolite fdp [exchange] Closed in the default model.

627. Exchange for duri_c_ecoli2 from single species ecoli2 to exchange compartment (EXCHG_ecoli2_duri_c_to_duri)
   Deoxyuridine [internal_Species] => Exchange compartment metabolite duri [exchange] Closed in the default model.

628. Exchange for ps160_c_ecoli2 from single species ecoli2 to exchange compartment (EXCHG_ecoli2_ps160_c_to_ps160)
   phosphatidylserine(dihexadecanoyl,n-C16:0) [internal_Species] => Exchange compartment metabolite ps160 [exchange] Closed in the default model.

629. Exchange for hdcoa_c_ecoli2 from single species ecoli2 to exchange compartment (EXCHG_ecoli2_hdcoa_c_to_hdcoa)
   Hexadecenoyl-CoA(n-C16:1CoA) [internal_Species] => Exchange compartment metabolite hdcoa [exchange] Closed in the default model.

630. Exchange for 4mop_c_ecoli2 from single species ecoli2 to exchange compartment (EXCHG_ecoli2_4mop_c_to_4mop)
   4-Methyl-2-oxopentanoate [internal_Species] => Exchange compartment metabolite 4mop [exchange] Closed in the default model.

631. Exchange for 3hhdcoa_c_ecoli2 from single species ecoli2 to exchange compartment (EXCHG_ecoli2_3hhdcoa_c_to_3hhdcoa)
   (S)-3-Hydroxyhexadecanoyl-CoA [internal_Species] => Exchange compartment metabolite 3hhdcoa [exchange] Closed in the default model.

632. Exchange for 4r5au_c_ecoli2 from single species ecoli2 to exchange compartment (EXCHG_ecoli2_4r5au_c_to_4r5au)
   4-(1-D-Ribitylamino)-5-aminouracil [internal_Species] => Exchange compartment metabolite 4r5au [exchange] Closed in the default model.

633. Exchange for epmeACP_c_ecoli2 from single species ecoli2 to exchange compartment (EXCHG_ecoli2_epmeACP_c_to_epmeACP)
   Enoylpimeloyl-[acyl-carrierprotein]methylester [internal_Species] => Exchange compartment metabolite epmeACP [exchange] Closed in the default model.

634. Exchange for hpmeACP_c_ecoli2 from single species ecoli2 to exchange compartment (EXCHG_ecoli2_hpmeACP_c_to_hpmeACP)
   3-Hydroxypimeloyl-[acyl-carrierprotein]methylester [internal_Species] => Exchange compartment metabolite hpmeACP [exchange] Closed in the default model.

635. Exchange for mlthf_c_ecoli2 from single species ecoli2 to exchange compartment (EXCHG_ecoli2_mlthf_c_to_mlthf)
   5,10-Methylenetetrahydrofolate [internal_Species] => Exchange compartment metabolite mlthf [exchange] Closed in the default model.

636. Exchange for moadamp_c_ecoli2 from single species ecoli2 to exchange compartment (EXCHG_ecoli2_moadamp_c_to_moadamp)
   MoaDProteinwithboundAMP [internal_Species] => Exchange compartment metabolite moadamp [exchange] Closed in the default model.

637. Exchange for pyr_c_ecoli2 from single species ecoli2 to exchange compartment (EXCHG_ecoli2_pyr_c_to_pyr)
   Pyruvate [internal_Species] => Exchange compartment metabolite pyr [exchange] Closed in the default model.

638. Exchange for 2cpr5p_c_ecoli2 from single species ecoli2 to exchange compartment (EXCHG_ecoli2_2cpr5p_c_to_2cpr5p)
   1-(2-Carboxyphenylamino)-1-deoxy-D-ribulose5-phosphate [internal_Species] => Exchange compartment metabolite 2cpr5p [exchange] Closed in the default model.

639. Exchange for tdcoa_c_ecoli2 from single species ecoli2 to exchange compartment (EXCHG_ecoli2_tdcoa_c_to_tdcoa)
   Tetradecanoyl-CoA(n-C14:0CoA) [internal_Species] => Exchange compartment metabolite tdcoa [exchange] Closed in the default model.

640. Exchange for lac__D_p_ecoli2 from single species ecoli2 to exchange compartment (EXCHG_ecoli2_lac__D_p_to_lac__D)
   D-Lactate [internal_Species] => Exchange compartment metabolite lac__D [exchange]

641. Exchange for glx_c_ecoli2 from single species ecoli2 to exchange compartment (EXCHG_ecoli2_glx_c_to_glx)
   Glyoxylate [internal_Species] => Exchange compartment metabolite glx [exchange] Closed in the default model.

642. Exchange for histd_c_ecoli2 from single species ecoli2 to exchange compartment (EXCHG_ecoli2_histd_c_to_histd)
   L-Histidinol [internal_Species] => Exchange compartment metabolite histd [exchange] Closed in the default model.

643. Exchange for dd2coa_c_ecoli2 from single species ecoli2 to exchange compartment (EXCHG_ecoli2_dd2coa_c_to_dd2coa)
   trans-Dodec-2-enoyl-CoA [internal_Species] => Exchange compartment metabolite dd2coa [exchange] Closed in the default model.

644. Exchange for nad_c_ecoli2 from single species ecoli2 to exchange compartment (EXCHG_ecoli2_nad_c_to_nad)
   Nicotinamideadeninedinucleotide [internal_Species] => Exchange compartment metabolite nad [exchange] Closed in the default model.

645. Exchange for 4pasp_c_ecoli2 from single species ecoli2 to exchange compartment (EXCHG_ecoli2_4pasp_c_to_4pasp)
   4-Phospho-L-aspartate [internal_Species] => Exchange compartment metabolite 4pasp [exchange] Closed in the default model.

646. Exchange for mal__L_c_ecoli2 from single species ecoli2 to exchange compartment (EXCHG_ecoli2_mal__L_c_to_mal__L)
   L-Malate [internal_Species] => Exchange compartment metabolite mal__L [exchange] Closed in the default model.

647. Exchange for gam1p_c_ecoli2 from single species ecoli2 to exchange compartment (EXCHG_ecoli2_gam1p_c_to_gam1p)
   D-Glucosamine1-phosphate [internal_Species] => Exchange compartment metabolite gam1p [exchange] Closed in the default model.

648. Exchange for 25aics_c_ecoli2 from single species ecoli2 to exchange compartment (EXCHG_ecoli2_25aics_c_to_25aics)
   (S)-2-[5-Amino-1-(5-phospho-D-ribosyl)imidazole-4-carboxamido]succinate [internal_Species] => Exchange compartment metabolite 25aics [exchange] Closed in the default model.

649. Exchange for 3mob_c_ecoli2 from single species ecoli2 to exchange compartment (EXCHG_ecoli2_3mob_c_to_3mob)
   3-Methyl-2-oxobutanoate [internal_Species] => Exchange compartment metabolite 3mob [exchange] Closed in the default model.

650. Exchange for cdp_c_ecoli2 from single species ecoli2 to exchange compartment (EXCHG_ecoli2_cdp_c_to_cdp)
   CDP [internal_Species] => Exchange compartment metabolite cdp [exchange] Closed in the default model.

651. Exchange for pran_c_ecoli2 from single species ecoli2 to exchange compartment (EXCHG_ecoli2_pran_c_to_pran)
   N-(5-Phospho-D-ribosyl)anthranilate [internal_Species] => Exchange compartment metabolite pran [exchange] Closed in the default model.

652. Exchange for cit_c_ecoli2 from single species ecoli2 to exchange compartment (EXCHG_ecoli2_cit_c_to_cit)
   Citrate [internal_Species] => Exchange compartment metabolite cit [exchange] Closed in the default model.

653. Exchange for h2s_c_ecoli2 from single species ecoli2 to exchange compartment (EXCHG_ecoli2_h2s_c_to_h2s)
   Hydrogensulfide [internal_Species] => Exchange compartment metabolite h2s [exchange] Closed in the default model.

654. Exchange for 2dmmql8_c_ecoli2 from single species ecoli2 to exchange compartment (EXCHG_ecoli2_2dmmql8_c_to_2dmmql8)
   2-Demethylmenaquinol8 [internal_Species] => Exchange compartment metabolite 2dmmql8 [exchange] Closed in the default model.

655. Exchange for paps_c_ecoli2 from single species ecoli2 to exchange compartment (EXCHG_ecoli2_paps_c_to_paps)
   3#-Phosphoadenylylsulfate [internal_Species] => Exchange compartment metabolite paps [exchange] Closed in the default model.

656. Exchange for pdx5p_c_ecoli2 from single species ecoli2 to exchange compartment (EXCHG_ecoli2_pdx5p_c_to_pdx5p)
   Pyridoxine5#-phosphate [internal_Species] => Exchange compartment metabolite pdx5p [exchange] Closed in the default model.

657. Exchange for udcpp_c_ecoli2 from single species ecoli2 to exchange compartment (EXCHG_ecoli2_udcpp_c_to_udcpp)
   Undecaprenylphosphate [internal_Species] => Exchange compartment metabolite udcpp [exchange] Closed in the default model.

658. Exchange for 3ig3p_c_ecoli2 from single species ecoli2 to exchange compartment (EXCHG_ecoli2_3ig3p_c_to_3ig3p)
   C#-(3-Indolyl)-glycerol3-phosphate [internal_Species] => Exchange compartment metabolite 3ig3p [exchange] Closed in the default model.

659. Exchange for nadp_c_ecoli2 from single species ecoli2 to exchange compartment (EXCHG_ecoli2_nadp_c_to_nadp)
   Nicotinamideadeninedinucleotidephosphate [internal_Species] => Exchange compartment metabolite nadp [exchange] Closed in the default model.

660. Exchange for aacoa_c_ecoli2 from single species ecoli2 to exchange compartment (EXCHG_ecoli2_aacoa_c_to_aacoa)
   Acetoacetyl-CoA [internal_Species] => Exchange compartment metabolite aacoa [exchange] Closed in the default model.

661. Exchange for pan4p_c_ecoli2 from single species ecoli2 to exchange compartment (EXCHG_ecoli2_pan4p_c_to_pan4p)
   Pantetheine4#-phosphate [internal_Species] => Exchange compartment metabolite pan4p [exchange] Closed in the default model.

662. Exchange for gtp_c_ecoli2 from single species ecoli2 to exchange compartment (EXCHG_ecoli2_gtp_c_to_gtp)
   GTP [internal_Species] => Exchange compartment metabolite gtp [exchange] Closed in the default model.

663. Exchange for iasp_c_ecoli2 from single species ecoli2 to exchange compartment (EXCHG_ecoli2_iasp_c_to_iasp)
   Iminoaspartate [internal_Species] => Exchange compartment metabolite iasp [exchange] Closed in the default model.

664. Exchange for 2dr1p_c_ecoli2 from single species ecoli2 to exchange compartment (EXCHG_ecoli2_2dr1p_c_to_2dr1p)
   2-Deoxy-D-ribose1-phosphate [internal_Species] => Exchange compartment metabolite 2dr1p [exchange] Closed in the default model.

665. Exchange for 6pgc_c_ecoli2 from single species ecoli2 to exchange compartment (EXCHG_ecoli2_6pgc_c_to_6pgc)
   6-Phospho-D-gluconate [internal_Species] => Exchange compartment metabolite 6pgc [exchange] Closed in the default model.

666. Exchange for acorn_c_ecoli2 from single species ecoli2 to exchange compartment (EXCHG_ecoli2_acorn_c_to_acorn)
   N2-Acetyl-L-ornithine [internal_Species] => Exchange compartment metabolite acorn [exchange] Closed in the default model.

667. Exchange for lys__L_c_ecoli2 from single species ecoli2 to exchange compartment (EXCHG_ecoli2_lys__L_c_to_lys__L)
   L-Lysine [internal_Species] => Exchange compartment metabolite lys__L [exchange] Closed in the default model.

668. Exchange for uaagmda_c_ecoli2 from single species ecoli2 to exchange compartment (EXCHG_ecoli2_uaagmda_c_to_uaagmda)
   Undecaprenyl-diphospho-N-acetylmuramoyl-(N-acetylglucosamine)-L-ala-D-glu-meso-2,6-diaminopimeloyl-D-ala-D-ala [internal_Species] => Exchange compartment metabolite uaagmda [exchange] Closed in the default model.

669. Exchange for pimACP_c_ecoli2 from single species ecoli2 to exchange compartment (EXCHG_ecoli2_pimACP_c_to_pimACP)
   Pimeloyl-[acyl-carrierprotein] [internal_Species] => Exchange compartment metabolite pimACP [exchange] Closed in the default model.

670. Exchange for thmmp_c_ecoli2 from single species ecoli2 to exchange compartment (EXCHG_ecoli2_thmmp_c_to_thmmp)
   Thiaminmonophosphate [internal_Species] => Exchange compartment metabolite thmmp [exchange] Closed in the default model.

671. Exchange for glyc__R_c_ecoli2 from single species ecoli2 to exchange compartment (EXCHG_ecoli2_glyc__R_c_to_glyc__R)
   (R)-Glycerate [internal_Species] => Exchange compartment metabolite glyc__R [exchange] Closed in the default model.

672. Exchange for 5aprbu_c_ecoli2 from single species ecoli2 to exchange compartment (EXCHG_ecoli2_5aprbu_c_to_5aprbu)
   5-Amino-6-(5#-phosphoribitylamino)uracil [internal_Species] => Exchange compartment metabolite 5aprbu [exchange] Closed in the default model.

673. Exchange for aps_c_ecoli2 from single species ecoli2 to exchange compartment (EXCHG_ecoli2_aps_c_to_aps)
   Adenosine5#-phosphosulfate [internal_Species] => Exchange compartment metabolite aps [exchange] Closed in the default model.

674. Exchange for cdpdhdec9eg_c_ecoli2 from single species ecoli2 to exchange compartment (EXCHG_ecoli2_cdpdhdec9eg_c_to_cdpdhdec9eg)
   CDP-1,2-dihexadec-9-enoylglycerol [internal_Species] => Exchange compartment metabolite cdpdhdec9eg [exchange] Closed in the default model.

675. Exchange for nadph_c_ecoli2 from single species ecoli2 to exchange compartment (EXCHG_ecoli2_nadph_c_to_nadph)
   Nicotinamideadeninedinucleotidephosphate-reduced [internal_Species] => Exchange compartment metabolite nadph [exchange] Closed in the default model.

676. Exchange for r5p_c_ecoli2 from single species ecoli2 to exchange compartment (EXCHG_ecoli2_r5p_c_to_r5p)
   alpha-D-Ribose5-phosphate [internal_Species] => Exchange compartment metabolite r5p [exchange] Closed in the default model.

677. Exchange for 3hdcoa_c_ecoli2 from single species ecoli2 to exchange compartment (EXCHG_ecoli2_3hdcoa_c_to_3hdcoa)
   (S)-3-Hydroxydecanoyl-CoA [internal_Species] => Exchange compartment metabolite 3hdcoa [exchange] Closed in the default model.

678. Exchange for 34hpp_c_ecoli2 from single species ecoli2 to exchange compartment (EXCHG_ecoli2_34hpp_c_to_34hpp)
   3-(4-Hydroxyphenyl)pyruvate [internal_Species] => Exchange compartment metabolite 34hpp [exchange] Closed in the default model.

679. Exchange for hdeACP_c_ecoli2 from single species ecoli2 to exchange compartment (EXCHG_ecoli2_hdeACP_c_to_hdeACP)
   cis-hexadec-9-enoyl-[acyl-carrierprotein](n-C16:1) [internal_Species] => Exchange compartment metabolite hdeACP [exchange] Closed in the default model.

680. Exchange for pant__R_c_ecoli2 from single species ecoli2 to exchange compartment (EXCHG_ecoli2_pant__R_c_to_pant__R)
   (R)-Pantoate [internal_Species] => Exchange compartment metabolite pant__R [exchange] Closed in the default model.

681. Exchange for db4p_c_ecoli2 from single species ecoli2 to exchange compartment (EXCHG_ecoli2_db4p_c_to_db4p)
   3,4-dihydroxy-2-butanone4-phosphate [internal_Species] => Exchange compartment metabolite db4p [exchange] Closed in the default model.

682. Exchange for hco3_c_ecoli2 from single species ecoli2 to exchange compartment (EXCHG_ecoli2_hco3_c_to_hco3)
   Bicarbonate [internal_Species] => Exchange compartment metabolite hco3 [exchange] Closed in the default model.

683. Exchange for uri_c_ecoli2 from single species ecoli2 to exchange compartment (EXCHG_ecoli2_uri_c_to_uri)
   Uridine [internal_Species] => Exchange compartment metabolite uri [exchange] Closed in the default model.

684. Exchange for 2p4c2me_c_ecoli2 from single species ecoli2 to exchange compartment (EXCHG_ecoli2_2p4c2me_c_to_2p4c2me)
   2-phospho-4-(cytidine5#-diphospho)-2-C-methyl-D-erythritol [internal_Species] => Exchange compartment metabolite 2p4c2me [exchange] Closed in the default model.

685. Exchange for etoh_p_ecoli2 from single species ecoli2 to exchange compartment (EXCHG_ecoli2_etoh_p_to_etoh)
   Ethanol [internal_Species] => Exchange compartment metabolite etoh [exchange]

686. Exchange for lipidX_c_ecoli2 from single species ecoli2 to exchange compartment (EXCHG_ecoli2_lipidX_c_to_lipidX)
   2,3-Bis(3-hydroxytetradecanoyl)-beta-D-glucosaminyl1-phosphate [internal_Species] => Exchange compartment metabolite lipidX [exchange] Closed in the default model.

687. Exchange for 3c2hmp_c_ecoli2 from single species ecoli2 to exchange compartment (EXCHG_ecoli2_3c2hmp_c_to_3c2hmp)
   3-Carboxy-2-hydroxy-4-methylpentanoate [internal_Species] => Exchange compartment metabolite 3c2hmp [exchange] Closed in the default model.

688. Exchange for grdp_c_ecoli2 from single species ecoli2 to exchange compartment (EXCHG_ecoli2_grdp_c_to_grdp)
   Geranyldiphosphate [internal_Species] => Exchange compartment metabolite grdp [exchange] Closed in the default model.

689. Exchange for ppbng_c_ecoli2 from single species ecoli2 to exchange compartment (EXCHG_ecoli2_ppbng_c_to_ppbng)
   Porphobilinogen [internal_Species] => Exchange compartment metabolite ppbng [exchange] Closed in the default model.

690. Exchange for ahcys_c_ecoli2 from single species ecoli2 to exchange compartment (EXCHG_ecoli2_ahcys_c_to_ahcys)
   S-Adenosyl-L-homocysteine [internal_Species] => Exchange compartment metabolite ahcys [exchange] Closed in the default model.

691. Exchange for glu5p_c_ecoli2 from single species ecoli2 to exchange compartment (EXCHG_ecoli2_glu5p_c_to_glu5p)
   L-Glutamate5-phosphate [internal_Species] => Exchange compartment metabolite glu5p [exchange] Closed in the default model.

692. Exchange for dump_c_ecoli2 from single species ecoli2 to exchange compartment (EXCHG_ecoli2_dump_c_to_dump)
   dUMP [internal_Species] => Exchange compartment metabolite dump [exchange] Closed in the default model.

693. Exchange for akg_c_ecoli2 from single species ecoli2 to exchange compartment (EXCHG_ecoli2_akg_c_to_akg)
   2-Oxoglutarate [internal_Species] => Exchange compartment metabolite akg [exchange] Closed in the default model.

694. Exchange for iscu__2fe2s_c_ecoli2 from single species ecoli2 to exchange compartment (EXCHG_ecoli2_iscu__2fe2s_c_to_iscu__2fe2s)
   IscUwithbound[2Fe-2S]cluster [internal_Species] => Exchange compartment metabolite iscu__2fe2s [exchange] Closed in the default model.

695. Exchange for 13dpg_c_ecoli2 from single species ecoli2 to exchange compartment (EXCHG_ecoli2_13dpg_c_to_13dpg)
   3-Phospho-D-glyceroylphosphate [internal_Species] => Exchange compartment metabolite 13dpg [exchange] Closed in the default model.

696. Exchange for hxcoa_c_ecoli2 from single species ecoli2 to exchange compartment (EXCHG_ecoli2_hxcoa_c_to_hxcoa)
   Hexanoyl-CoA(n-C6:0CoA) [internal_Species] => Exchange compartment metabolite hxcoa [exchange] Closed in the default model.

697. Exchange for imp_c_ecoli2 from single species ecoli2 to exchange compartment (EXCHG_ecoli2_imp_c_to_imp)
   IMP [internal_Species] => Exchange compartment metabolite imp [exchange] Closed in the default model.

698. Exchange for bmoco1gdp_c_ecoli2 from single species ecoli2 to exchange compartment (EXCHG_ecoli2_bmoco1gdp_c_to_bmoco1gdp)
   bis-molybdopterinmono-guaninedinucleotide [internal_Species] => Exchange compartment metabolite bmoco1gdp [exchange] Closed in the default model.

699. Exchange for mthgxl_c_ecoli2 from single species ecoli2 to exchange compartment (EXCHG_ecoli2_mthgxl_c_to_mthgxl)
   Methylglyoxal [internal_Species] => Exchange compartment metabolite mthgxl [exchange] Closed in the default model.

700. Exchange for murein5px4p_p_ecoli2 from single species ecoli2 to exchange compartment (EXCHG_ecoli2_murein5px4p_p_to_murein5px4p)
   twodisacharidelinkedmureinunits,pentapeptidecrosslinkedtetrapeptide(A2pm-D-ala)(middleofchain) [internal_Species] => Exchange compartment metabolite murein5px4p [exchange] Closed in the default model.

701. Exchange for cpppg3_c_ecoli2 from single species ecoli2 to exchange compartment (EXCHG_ecoli2_cpppg3_c_to_cpppg3)
   CoproporphyrinogenIII [internal_Species] => Exchange compartment metabolite cpppg3 [exchange] Closed in the default model.

702. Exchange for 3hbcoa_c_ecoli2 from single species ecoli2 to exchange compartment (EXCHG_ecoli2_3hbcoa_c_to_3hbcoa)
   (S)-3-Hydroxybutanoyl-CoA [internal_Species] => Exchange compartment metabolite 3hbcoa [exchange] Closed in the default model.

703. Exchange for orot_c_ecoli2 from single species ecoli2 to exchange compartment (EXCHG_ecoli2_orot_c_to_orot)
   Orotate [internal_Species] => Exchange compartment metabolite orot [exchange] Closed in the default model.

704. Exchange for cys__L_c_ecoli2 from single species ecoli2 to exchange compartment (EXCHG_ecoli2_cys__L_c_to_cys__L)
   L-Cysteine [internal_Species] => Exchange compartment metabolite cys__L [exchange] Closed in the default model.

705. Exchange for dadp_c_ecoli2 from single species ecoli2 to exchange compartment (EXCHG_ecoli2_dadp_c_to_dadp)
   dADP [internal_Species] => Exchange compartment metabolite dadp [exchange] Closed in the default model.

706. Exchange for adn_c_ecoli2 from single species ecoli2 to exchange compartment (EXCHG_ecoli2_adn_c_to_adn)
   Adenosine [internal_Species] => Exchange compartment metabolite adn [exchange] Closed in the default model.

707. Exchange for 2ohph_c_ecoli2 from single species ecoli2 to exchange compartment (EXCHG_ecoli2_2ohph_c_to_2ohph)
   2-Octaprenyl-6-hydroxyphenol [internal_Species] => Exchange compartment metabolite 2ohph [exchange] Closed in the default model.